A KEGG organism pathway
Organism: Flagellimonas oceani (Prokaryotes > Bacteria > Bacteroidota > Flagellimonas) (part 3 of 7)
Derived from the reference map by orthology, which does not show that the pathway is active here.

Reaction sequence 29:
(4) [Glycine cleavage system H]-N6-octanoyl-L-lysine <=> Dihydrolipoylprotein. [Glycine cleavage system H]-N6-octanoyl-L-lysine + [Fe-S] cluster scaffold protein carrying a [4Fe-4S]2+ cluster + 2 S-Adenosyl-L-methionine + 2 Reduced [2Fe-2S] ferredoxin + 8 H+ <=> Dihydrolipoylprotein + [Fe-S] cluster scaffold protein + 2 Hydrogen sulfide + 4 Fe2+ + 2 L-Methionine + 2 5'-Deoxyadenosine + 2 Oxidized [2Fe-2S] ferredoxin (R12424, EC 2.8.1.8). Catalysed by lipoyl synthase: lipA.

Reaction sequence 30:
(1) L-Ornithine <=> L-Glutamate 5-semialdehyde. L-Ornithine + 2-Oxoglutarate <=> L-Glutamate 5-semialdehyde + L-Glutamate (R00667, EC 2.6.1.13). Catalysed by ornithine--oxo-acid transaminase: rocD (GVT53_03150).
(2) L-Glutamate 5-semialdehyde <=> (S)-1-Pyrroline-5-carboxylate. L-Glutamate 5-semialdehyde <=> (S)-1-Pyrroline-5-carboxylate + H2O (R03314). Non-enzymatic.
(3) (S)-1-Pyrroline-5-carboxylate <=> L-Proline. L-Proline + NAD+ <=> (S)-1-Pyrroline-5-carboxylate + NADH + H+ (R01248, EC 1.5.1.2). Catalysed by pyrroline-5-carboxylate reductase: proC (GVT53_15060), GVT53_19275. Alternatively: L-Proline + NADP+ <=> (S)-1-Pyrroline-5-carboxylate + NADPH + H+ (R01251, EC 1.5.1.2). Catalysed by pyrroline-5-carboxylate reductase: proC, GVT53_19275.
(4) L-Proline <=> (S)-1-Pyrroline-5-carboxylate. L-Proline + Quinone <=> (S)-1-Pyrroline-5-carboxylate + Hydroquinone (R01253, EC 1.5.5.2). Catalysed by proline dehydrogenase: GVT53_07270.

Reaction sequence 31:
(1) Lycopene <=> gamma-Carotene (R05341, EC 5.5.1.19). Catalysed by lycopene beta-cyclase: GVT53_18440.
(2) gamma-Carotene <=> beta-Carotene (R03824, EC 5.5.1.19). Catalysed by lycopene beta-cyclase: GVT53_18440.
(3) beta-Carotene => beta-Cryptoxanthin. beta-Carotene + 2 Reduced ferredoxin + H+ + Oxygen <=> beta-Cryptoxanthin + 2 Oxidized ferredoxin + H2O (R07558, EC 1.14.15.24). Catalysed by beta-carotene 3-hydroxylase: GVT53_02020.
(4) beta-Cryptoxanthin => Zeaxanthin. beta-Cryptoxanthin + 2 Reduced ferredoxin + H+ + Oxygen <=> Zeaxanthin + 2 Oxidized ferredoxin + H2O (R07559, EC 1.14.15.24). Catalysed by beta-carotene 3-hydroxylase: GVT53_02020.

Reaction sequence 32:
(1) Dimethylallyl diphosphate + Isopentenyl diphosphate <=> Geranyl diphosphate. Dimethylallyl diphosphate + Isopentenyl diphosphate <=> Diphosphate + Geranyl diphosphate (R01658, EC 2.5.1.1). Catalysed by geranylgeranyl diphosphate synthase, type II: GVT53_18435.
(2) Geranyl diphosphate + Isopentenyl diphosphate <=> trans,trans-Farnesyl diphosphate. Geranyl diphosphate + Isopentenyl diphosphate <=> Diphosphate + trans,trans-Farnesyl diphosphate (R02003, EC 2.5.1.10). Catalysed by geranylgeranyl diphosphate synthase, type II: GVT53_18435.
(3) trans,trans-Farnesyl diphosphate + Isopentenyl diphosphate <=> Geranylgeranyl diphosphate. trans,trans-Farnesyl diphosphate + Isopentenyl diphosphate <=> Diphosphate + Geranylgeranyl diphosphate (R02061, EC 2.5.1.29). Catalysed by geranylgeranyl diphosphate synthase, type II: GVT53_18435.

Reaction sequence 33:
(1) L-Glutamate <=> L-Glutamyl 5-phosphate. ATP + L-Glutamate <=> ADP + L-Glutamyl 5-phosphate (R00239, EC 2.7.2.11). Catalysed by glutamate 5-kinase: proB (GVT53_19270).
(2) L-Glutamyl 5-phosphate <=> L-Glutamate 5-semialdehyde. L-Glutamate 5-semialdehyde + Orthophosphate + NADP+ <=> L-Glutamyl 5-phosphate + NADPH + H+ (R03313, EC 1.2.1.41). Catalysed by glutamate-5-semialdehyde dehydrogenase: GVT53_19265.
(3) L-Glutamate 5-semialdehyde <=> (S)-1-Pyrroline-5-carboxylate. L-Glutamate 5-semialdehyde <=> (S)-1-Pyrroline-5-carboxylate + H2O (R03314). Non-enzymatic.
(4) (S)-1-Pyrroline-5-carboxylate <=> L-Proline. Reaction R01251 (proC, GVT53_19275), as in step 3 of reaction sequence 30.

Reaction sequence 34:
(1) Phosphatidate <=> CDP-diacylglycerol. CTP + Phosphatidate <=> Diphosphate + CDP-diacylglycerol (R01799, EC 2.7.7.41). Catalysed by phosphatidate cytidylyltransferase: GVT53_01435.
(2) CDP-diacylglycerol <=> Phosphatidylserine. CDP-diacylglycerol + L-Serine <=> CMP + Phosphatidylserine (R01800, EC 2.7.8.8). Catalysed by CDP-diacylglycerol---serine O-phosphatidyltransferase: GVT53_11215.
(3) Phosphatidylserine <=> Phosphatidylethanolamine. Phosphatidylserine <=> Phosphatidylethanolamine + CO2 (R02055, EC 4.1.1.65). Catalysed by phosphatidylserine decarboxylase: GVT53_01430.

Reaction sequence 35:
(1) GDP-mannose <=> GDP-4-dehydro-6-deoxy-D-mannose. Reaction R00888 (gmd), as in step 4 of reaction sequence 18.
(2) GDP-4-dehydro-6-deoxy-D-mannose <=> GDP-6-deoxy-D-talose. GDP-6-deoxy-D-talose + NAD+ <=> GDP-4-dehydro-6-deoxy-D-mannose + NADH + H+ (R03396, EC 1.1.1.135). Catalysed by GDP-6-deoxy-D-talose 4-dehydrogenase: GVT53_17520. Alternatively: GDP-6-deoxy-D-talose + NADP+ <=> GDP-4-dehydro-6-deoxy-D-mannose + NADPH + H+ (R03398, EC 1.1.1.135). Catalysed by GDP-6-deoxy-D-talose 4-dehydrogenase: GVT53_17520.

Reaction sequence 36:
(1) UDP-glucose <=> UDP-glucuronate. UDP-glucose + H2O + 2 NAD+ <=> UDP-glucuronate + 2 NADH + 2 H+ (R00286, EC 1.1.1.22). Catalysed by UDPglucose 6-dehydrogenase: GVT53_05790.
(2) UDP-glucuronate <=> UDP-D-galacturonate (R01385, EC 5.1.3.6). Catalysed by UDP-glucuronate 4-epimerase: GVT53_05795.

Reaction sequence 37:
(1) UDP-glucose <=> UDP-alpha-D-galactose (R00291, EC 5.1.3.2). Catalysed by UDP-glucose 4-epimerase: galE (GVT53_20405).
(2) UDP-alpha-D-galactose <=> UDP-alpha-D-galactofuranose (R00505, EC 5.4.99.9). Catalysed by UDP-galactopyranose mutase: glf (GVT53_11365).

Reaction sequence 38 (genes listed for only part of it):
(1) Palmitoyl-CoA <=> trans-Hexadec-2-enoyl-CoA. Palmitoyl-CoA + FAD <=> trans-Hexadec-2-enoyl-CoA + FADH2 (R01279, EC 1.3.3.6). Catalysed by acyl-CoA oxidase: GVT53_20725.
(2) trans-Hexadec-2-enoyl-CoA <=> (S)-3-Hydroxyhexadecanoyl-CoA. Reaction R04738. No gene is listed for this step.
(3) (S)-3-Hydroxyhexadecanoyl-CoA <=> 3-Oxopalmitoyl-CoA. (S)-3-Hydroxyhexadecanoyl-CoA + NAD+ <=> 3-Oxopalmitoyl-CoA + NADH + H+ (R04737, EC 1.1.1.35). Catalysed by 3-hydroxyacyl-CoA dehydrogenase: GVT53_09420.
(4) 3-Oxopalmitoyl-CoA <=> Tetradecanoyl-CoA + Acetyl-CoA. Tetradecanoyl-CoA + Acetyl-CoA <=> CoA + 3-Oxopalmitoyl-CoA (R03991, EC 2.3.1.16). Catalysed by acetyl-CoA acyltransferase: GVT53_09430.
(5) Tetradecanoyl-CoA <=> trans-Tetradec-2-enoyl-CoA. Tetradecanoyl-CoA + FAD <=> trans-Tetradec-2-enoyl-CoA + FADH2 (R03990, EC 1.3.3.6). Catalysed by acyl-CoA oxidase: GVT53_20725.
(6) trans-Tetradec-2-enoyl-CoA <=> (S)-3-Hydroxytetradecanoyl-CoA. Reaction R04740. No gene is listed for this step.
(7) (S)-3-Hydroxytetradecanoyl-CoA <=> 3-Oxotetradecanoyl-CoA. (S)-3-Hydroxytetradecanoyl-CoA + NAD+ <=> 3-Oxotetradecanoyl-CoA + NADH (R04739, EC 1.1.1.35). Catalysed by 3-hydroxyacyl-CoA dehydrogenase: GVT53_09420.
(8) 3-Oxotetradecanoyl-CoA <=> Lauroyl-CoA + Acetyl-CoA. Lauroyl-CoA + Acetyl-CoA <=> CoA + 3-Oxotetradecanoyl-CoA (R03858, EC 2.3.1.16). Catalysed by acetyl-CoA acyltransferase: GVT53_09430.
(9) Lauroyl-CoA <=> 2-trans-Dodecenoyl-CoA. Lauroyl-CoA + FAD <=> 2-trans-Dodecenoyl-CoA + FADH2 (R03857, EC 1.3.3.6). Catalysed by acyl-CoA oxidase: GVT53_20725.
(10) 2-trans-Dodecenoyl-CoA <=> (S)-3-Hydroxydodecanoyl-CoA. Reaction R04170. No gene is listed for this step.
(11) (S)-3-Hydroxydodecanoyl-CoA <=> 3-Oxododecanoyl-CoA. (S)-3-Hydroxydodecanoyl-CoA + NAD+ <=> 3-Oxododecanoyl-CoA + NADH + H+ (R04741, EC 1.1.1.35). Catalysed by 3-hydroxyacyl-CoA dehydrogenase: GVT53_09420.
(12) 3-Oxododecanoyl-CoA <=> Decanoyl-CoA + Acetyl-CoA. Decanoyl-CoA + Acetyl-CoA <=> CoA + 3-Oxododecanoyl-CoA (R04742, EC 2.3.1.16). Catalysed by acetyl-CoA acyltransferase: GVT53_09430.
(13) Decanoyl-CoA <=> trans-Dec-2-enoyl-CoA. Decanoyl-CoA + FAD <=> trans-Dec-2-enoyl-CoA + FADH2 (R04754, EC 1.3.3.6). Catalysed by acyl-CoA oxidase: GVT53_20725.
(14) trans-Dec-2-enoyl-CoA <=> (S)-Hydroxydecanoyl-CoA. Reaction R04744. No gene is listed for this step.
(15) (S)-Hydroxydecanoyl-CoA <=> 3-Oxodecanoyl-CoA. (S)-Hydroxydecanoyl-CoA + NAD+ <=> 3-Oxodecanoyl-CoA + NADH + H+ (R04743, EC 1.1.1.35). Catalysed by 3-hydroxyacyl-CoA dehydrogenase: GVT53_09420.
(16) 3-Oxodecanoyl-CoA <=> Octanoyl-CoA + Acetyl-CoA. Octanoyl-CoA + Acetyl-CoA <=> CoA + 3-Oxodecanoyl-CoA (R03778, EC 2.3.1.16). Catalysed by acetyl-CoA acyltransferase: GVT53_09430.
(17) Octanoyl-CoA <=> trans-Oct-2-enoyl-CoA. Octanoyl-CoA + FAD <=> trans-Oct-2-enoyl-CoA + FADH2 (R03777, EC 1.3.3.6). Catalysed by acyl-CoA oxidase: GVT53_20725.
(18) trans-Oct-2-enoyl-CoA <=> (S)-3-Hydroxyoctanoyl-CoA. Reaction R04746. No gene is listed for this step.
(19) (S)-3-Hydroxyoctanoyl-CoA <=> 3-Oxooctanoyl-CoA. (S)-3-Hydroxyoctanoyl-CoA + NAD+ <=> 3-Oxooctanoyl-CoA + NADH + H+ (R04745, EC 1.1.1.35). Catalysed by 3-hydroxyacyl-CoA dehydrogenase: GVT53_09420.
(20) 3-Oxooctanoyl-CoA <=> Hexanoyl-CoA + Acetyl-CoA. Hexanoyl-CoA + Acetyl-CoA <=> CoA + 3-Oxooctanoyl-CoA (R04747, EC 2.3.1.16). Catalysed by acetyl-CoA acyltransferase: GVT53_09430.
(21) Hexanoyl-CoA <=> trans-Hex-2-enoyl-CoA. Hexanoyl-CoA + FAD <=> trans-Hex-2-enoyl-CoA + FADH2 (R04751, EC 1.3.3.6). Catalysed by acyl-CoA oxidase: GVT53_20725.
(22) trans-Hex-2-enoyl-CoA <=> (S)-Hydroxyhexanoyl-CoA. Reaction R04749. No gene is listed for this step.
(23) (S)-Hydroxyhexanoyl-CoA <=> 3-Oxohexanoyl-CoA. (S)-Hydroxyhexanoyl-CoA + NAD+ <=> 3-Oxohexanoyl-CoA + NADH + H+ (R04748, EC 1.1.1.35). Catalysed by 3-hydroxyacyl-CoA dehydrogenase: GVT53_09420.
(24) 3-Oxohexanoyl-CoA <=> Butanoyl-CoA + Acetyl-CoA. Acetyl-CoA + Butanoyl-CoA <=> CoA + 3-Oxohexanoyl-CoA (R01177, EC 2.3.1.16, 2.3.1.9). Catalysed by acetyl-CoA C-acetyltransferase: GVT53_03675; acetyl-CoA acyltransferase: GVT53_09430.
(25) Butanoyl-CoA <=> Crotonoyl-CoA. Butanoyl-CoA + FAD <=> FADH2 + Crotonoyl-CoA (R01175, EC 1.3.3.6). Catalysed by acyl-CoA oxidase: GVT53_20725.
(26) Crotonoyl-CoA <=> (S)-3-Hydroxybutanoyl-CoA. (S)-3-Hydroxybutanoyl-CoA <=> Crotonoyl-CoA + H2O (R03026, EC 4.2.1.150). Catalysed by short-chain-enoyl-CoA hydratase: GVT53_18185.
(27) (S)-3-Hydroxybutanoyl-CoA <=> Acetoacetyl-CoA. (S)-3-Hydroxybutanoyl-CoA + NAD+ <=> Acetoacetyl-CoA + NADH + H+ (R01975, EC 1.1.1.35). Catalysed by 3-hydroxyacyl-CoA dehydrogenase: GVT53_09420.
(28) Acetoacetyl-CoA <=> Acetyl-CoA. 2 Acetyl-CoA <=> CoA + Acetoacetyl-CoA (R00238, EC 2.3.1.16, 2.3.1.9). Catalysed by acetyl-CoA C-acetyltransferase: GVT53_03675; acetyl-CoA acyltransferase: GVT53_09430.

Reaction sequence 39 (genes listed for only part of it):
(1) GTP <=> Formamidopyrimidine nucleoside triphosphate. GTP + H2O <=> Formamidopyrimidine nucleoside triphosphate (R00428, EC 3.5.4.16). Catalysed by GTP cyclohydrolase IA: folE (GVT53_07155), folE (GVT53_12710).
(2) Formamidopyrimidine nucleoside triphosphate <=> 2,5-Diaminopyrimidine nucleoside triphosphate. Formamidopyrimidine nucleoside triphosphate + H2O <=> 2,5-Diaminopyrimidine nucleoside triphosphate + Formate (R05046, EC 3.5.4.16). Catalysed by GTP cyclohydrolase IA: folE.
(3) 2,5-Diaminopyrimidine nucleoside triphosphate <=> 2,5-Diamino-6-(5'-triphosphoryl-3',4'-trihydroxy-2'-oxopentyl)-amino-4-oxopyrimidine (R05048, EC 3.5.4.16). Catalysed by GTP cyclohydrolase IA: folE.
(4) 2,5-Diamino-6-(5'-triphosphoryl-3',4'-trihydroxy-2'-oxopentyl)-amino-4-oxopyrimidine <=> 7,8-Dihydroneopterin 3'-triphosphate. 7,8-Dihydroneopterin 3'-triphosphate + H2O <=> 2,5-Diamino-6-(5'-triphosphoryl-3',4'-trihydroxy-2'-oxopentyl)-amino-4-oxopyrimidine (R04639, EC 3.5.4.16). Catalysed by GTP cyclohydrolase IA: folE.
(5) 7,8-Dihydroneopterin 3'-triphosphate <=> Dihydroneopterin phosphate. Reaction R04638. No gene is listed for this step.
(6) Dihydroneopterin phosphate <=> 7,8-Dihydroneopterin. Reaction R04621. No gene is listed for this step.
- Alternative to steps 5-6: 7,8-Dihydroneopterin 3'-triphosphate <=> 7,8-Dihydroneopterin. 7,8-Dihydroneopterin 3'-triphosphate + 3 H2O <=> 7,8-Dihydroneopterin + 3 Orthophosphate (R04620, EC 3.1.3.1). Catalysed by alkaline phosphatase: GVT53_02075, GVT53_02080, GVT53_10600, GVT53_19120; alkaline phosphatase D: GVT53_11005.
(7) 7,8-Dihydroneopterin <=> 6-(Hydroxymethyl)-7,8-dihydropterin. 7,8-Dihydroneopterin <=> Glycolaldehyde + 6-(Hydroxymethyl)-7,8-dihydropterin (R03504, EC 4.1.2.25). Catalysed by 7,8-dihydroneopterin aldolase/epimerase/oxygenase: folB (GVT53_17255).
(8) 6-(Hydroxymethyl)-7,8-dihydropterin <=> 6-Hydroxymethyl-7,8-dihydropterin diphosphate. Reaction R03503. No gene is listed for this step.
(9) From the product of step 7: 6-(Hydroxymethyl)-7,8-dihydropterin <=> Dihydropteroate. 6-(Hydroxymethyl)-7,8-dihydropterin + 4-Aminobenzoate <=> Dihydropteroate + H2O (R03066, EC 2.5.1.15). Catalysed by dihydropteroate synthase: folP (GVT53_12620).
(10) From the product of step 8: 6-Hydroxymethyl-7,8-dihydropterin diphosphate <=> Dihydropteroate. 6-Hydroxymethyl-7,8-dihydropterin diphosphate + 4-Aminobenzoate <=> Diphosphate + Dihydropteroate (R03067, EC 2.5.1.15). Catalysed by dihydropteroate synthase: folP.
(11) Dihydropteroate <=> Dihydrofolate. ATP + Dihydropteroate + L-Glutamate <=> ADP + Orthophosphate + Dihydrofolate (R02237, EC 6.3.2.12, 6.3.2.17). Catalysed by dihydrofolate synthase / folylpolyglutamate synthase: GVT53_14175.
(12) Dihydrofolate <=> Tetrahydrofolate. Tetrahydrofolate + NAD+ <=> Dihydrofolate + NADH + H+ (R00936, EC 1.5.1.3). Catalysed by dihydrofolate reductase: GVT53_00225. Alternatively: Tetrahydrofolate + NADP+ <=> Dihydrofolate + NADPH + H+ (R00939, EC 1.5.1.3). Catalysed by dihydrofolate reductase: GVT53_00225.

Reaction sequence 40 (genes listed for only part of it):
(1) UDP-N-acetyl-alpha-D-glucosamine <=> UDP-3-O-(3-hydroxytetradecanoyl)-N-acetylglucosamine. (3R)-3-Hydroxytetradecanoyl-[acyl-carrier protein] + UDP-N-acetyl-alpha-D-glucosamine <=> Acyl-carrier protein + UDP-3-O-(3-hydroxytetradecanoyl)-N-acetylglucosamine (R04567, EC 2.3.1.129). Catalysed by UDP-N-acetylglucosamine acyltransferase: lpxA (GVT53_07350).
(2) UDP-3-O-(3-hydroxytetradecanoyl)-N-acetylglucosamine <=> UDP-3-O-(3-hydroxytetradecanoyl)-D-glucosamine. UDP-3-O-(3-hydroxytetradecanoyl)-N-acetylglucosamine + H2O <=> UDP-3-O-(3-hydroxytetradecanoyl)-D-glucosamine + Acetate (R04587, EC 3.5.1.108). Catalysed by UDP-3-O-[3-hydroxymyristoyl] N-acetylglucosamine deacetylase / 3-hydroxyacyl-[acyl-carrier-protein] dehydratase: GVT53_07345.
(3) UDP-3-O-(3-hydroxytetradecanoyl)-D-glucosamine <=> UDP-2,3-bis(3-hydroxytetradecanoyl)glucosamine. UDP-3-O-(3-hydroxytetradecanoyl)-D-glucosamine + (3R)-3-Hydroxytetradecanoyl-[acyl-carrier protein] <=> UDP-2,3-bis(3-hydroxytetradecanoyl)glucosamine + Acyl-carrier protein (R04550, EC 2.3.1.191). Catalysed by UDP-3-O-[3-hydroxymyristoyl] glucosamine N-acyltransferase: lpxD (GVT53_07340), lpxD (GVT53_07360).
(4) UDP-2,3-bis(3-hydroxytetradecanoyl)glucosamine <=> Lipid X. UDP-2,3-bis(3-hydroxytetradecanoyl)glucosamine + H2O <=> UMP + Lipid X (R04549, EC 3.6.1.54). Catalysed by UDP-2,3-diacylglucosamine hydrolase: GVT53_16530.
(5) UDP-2,3-bis(3-hydroxytetradecanoyl)glucosamine + Lipid X <=> Lipid A disaccharide. UDP-2,3-bis(3-hydroxytetradecanoyl)glucosamine + Lipid X <=> UDP + Lipid A disaccharide (R04606, EC 2.4.1.182). Catalysed by lipid-A-disaccharide synthase: lpxB (GVT53_14820).
(6) Lipid A disaccharide <=> 2,3,2'3'-Tetrakis(3-hydroxytetradecanoyl)-D-glucosaminyl-1,6-beta-D-glucosamine 1,4'-bisphosphate. ATP + Lipid A disaccharide <=> ADP + 2,3,2'3'-Tetrakis(3-hydroxytetradecanoyl)-D-glucosaminyl-1,6-beta-D-glucosamine 1,4'-bisphosphate (R04657, EC 2.7.1.130). Catalysed by tetraacyldisaccharide 4'-kinase: lpxK (GVT53_01340).
(7) 2,3,2'3'-Tetrakis(3-hydroxytetradecanoyl)-D-glucosaminyl-1,6-beta-D-glucosamine 1,4'-bisphosphate <=> 3-Deoxy-D-manno-octulosonyl-lipid IV(A). 2,3,2'3'-Tetrakis(3-hydroxytetradecanoyl)-D-glucosaminyl-1,6-beta-D-glucosamine 1,4'-bisphosphate + CMP-3-deoxy-D-manno-octulosonate <=> 3-Deoxy-D-manno-octulosonyl-lipid IV(A) + CMP (R04658, EC 2.4.99.12). Catalysed by 3-deoxy-D-manno-octulosonic-acid transferase: GVT53_20395.
(8) 3-Deoxy-D-manno-octulosonyl-lipid IV(A) <=> KDO2-lipid IVA. 3-Deoxy-D-manno-octulosonyl-lipid IV(A) + CMP-3-deoxy-D-manno-octulosonate <=> KDO2-lipid IVA + CMP (R05074, EC 2.4.99.13). Catalysed by 3-deoxy-D-manno-octulosonic-acid transferase: GVT53_20395.
(9) KDO2-lipid IVA <=> Lauroyl-KDO2-lipid IV(A). Dodecanoyl-[acyl-carrier protein] + KDO2-lipid IVA <=> Lauroyl-KDO2-lipid IV(A) + Acyl-carrier protein (R05146, EC 2.3.1.241). Catalysed by Kdo2-lipid IVA lauroyltransferase/acyltransferase: GVT53_00825, GVT53_02560, GVT53_07965.
(10) Lauroyl-KDO2-lipid IV(A) <=> KDO2-lipid A. Reaction R05075. No gene is listed for this step.

Reaction sequence 41 (genes listed for only part of it):
(1) L-Aspartate <=> 4-Phospho-L-aspartate. Reaction R00480 (GVT53_19000, thrA), as in step 1 of reaction sequence 10.
(2) 4-Phospho-L-aspartate <=> L-Aspartate 4-semialdehyde. Reaction R02291 (GVT53_16585), as in step 2 of reaction sequence 10.
(3) L-Aspartate 4-semialdehyde <=> (2S,4S)-4-Hydroxy-2,3,4,5-tetrahydrodipicolinate. Reaction R10147 (GVT53_08750), as in step 3 of reaction sequence 10.
(4) (2S,4S)-4-Hydroxy-2,3,4,5-tetrahydrodipicolinate <=> 2,3,4,5-Tetrahydrodipicolinate. Reaction R04198 (dapB), as in step 4 of reaction sequence 10. Alternatively: Reaction R04199 (dapB), as in step 4 of reaction sequence 10.
(5) 2,3,4,5-Tetrahydrodipicolinate <=> N-Succinyl-2-L-amino-6-oxoheptanedioate. Succinyl-CoA + 2,3,4,5-Tetrahydrodipicolinate + H2O <=> CoA + N-Succinyl-2-L-amino-6-oxoheptanedioate (R04365, EC 2.3.1.117). Catalysed by 2,3,4,5-tetrahydropyridine-2,6-dicarboxylate N-succinyltransferase: GVT53_11355.
(6) N-Succinyl-2-L-amino-6-oxoheptanedioate <=> N-Succinyl-LL-2,6-diaminoheptanedioate. N-Succinyl-LL-2,6-diaminoheptanedioate + 2-Oxoglutarate <=> N-Succinyl-2-L-amino-6-oxoheptanedioate + L-Glutamate (R04475, EC 2.6.1.17). Catalysed by acetylornithine/N-succinyldiaminopimelate aminotransferase: GVT53_11085, GVT53_15065.
(7) N-Succinyl-LL-2,6-diaminoheptanedioate <=> LL-2,6-Diaminoheptanedioate. Reaction R02734. No gene is listed for this step.
(8) LL-2,6-Diaminoheptanedioate <=> meso-2,6-Diaminoheptanedioate. Reaction R02735 (GVT53_08855), as in step 6 of reaction sequence 10.
(9) meso-2,6-Diaminoheptanedioate <=> L-Lysine. Reaction R00451 (lysA), as in step 7 of reaction sequence 10.

Reaction sequence 42 (genes listed for only part of it):
(1) GTP <=> 2,5-Diamino-6-(5-phospho-D-ribosylamino)pyrimidin-4(3H)-one. GTP + 4 H2O <=> Formate + 2,5-Diamino-6-(5-phospho-D-ribosylamino)pyrimidin-4(3H)-one + 2 Orthophosphate (R00425, EC 3.5.4.25). Catalysed by 3,4-dihydroxy 2-butanone 4-phosphate synthase / GTP cyclohydrolase II: ribB (GVT53_08310).
(2) 2,5-Diamino-6-(5-phospho-D-ribosylamino)pyrimidin-4(3H)-one <=> 5-Amino-6-(5'-phosphoribosylamino)uracil. 2,5-Diamino-6-(5-phospho-D-ribosylamino)pyrimidin-4(3H)-one + H2O <=> 5-Amino-6-(5'-phosphoribosylamino)uracil + Ammonia (R03459, EC 3.5.4.26). Catalysed by diaminohydroxyphosphoribosylaminopyrimidine deaminase / 5-amino-6-(5-phosphoribosylamino)uracil reductase: ribD (GVT53_08800).
(3) 5-Amino-6-(5'-phosphoribosylamino)uracil <=> 5-Amino-6-(5'-phospho-D-ribitylamino)uracil. 5-Amino-6-(5'-phospho-D-ribitylamino)uracil + NADP+ <=> 5-Amino-6-(5'-phosphoribosylamino)uracil + NADPH + H+ (R03458, EC 1.1.1.193). Catalysed by diaminohydroxyphosphoribosylaminopyrimidine deaminase / 5-amino-6-(5-phosphoribosylamino)uracil reductase: ribD.
(4) 5-Amino-6-(5'-phospho-D-ribitylamino)uracil <=> 5-Amino-6-(1-D-ribitylamino)uracil. Reaction R07280. No gene is listed for this step.
(5) New starting compound: D-Ribulose 5-phosphate <=> L-3,4-Dihydroxybutan-2-one 4-phosphate. D-Ribulose 5-phosphate <=> L-3,4-Dihydroxybutan-2-one 4-phosphate + Formate (R07281, EC 4.1.99.12). Catalysed by 3,4-dihydroxy 2-butanone 4-phosphate synthase / GTP cyclohydrolase II: ribB.
(6) 5-Amino-6-(1-D-ribitylamino)uracil + L-3,4-Dihydroxybutan-2-one 4-phosphate <=> 6,7-Dimethyl-8-(D-ribityl)lumazine. 5-Amino-6-(1-D-ribitylamino)uracil + L-3,4-Dihydroxybutan-2-one 4-phosphate <=> 6,7-Dimethyl-8-(D-ribityl)lumazine + 2 H2O + Orthophosphate (R04457, EC 2.5.1.78). Catalysed by 6,7-dimethyl-8-ribityllumazine synthase: GVT53_10975.
(7) 6,7-Dimethyl-8-(D-ribityl)lumazine <=> Riboflavin. 2 6,7-Dimethyl-8-(D-ribityl)lumazine <=> Riboflavin + 5-Amino-6-(1-D-ribitylamino)uracil (R00066, EC 2.5.1.9). Catalysed by riboflavin synthase: GVT53_16630.
(8) Riboflavin <=> FMN. ATP + Riboflavin <=> ADP + FMN (R00549, EC 2.7.1.26). Catalysed by riboflavin kinase / FMN adenylyltransferase: GVT53_19075.
(9) FMN <=> FAD. ATP + FMN <=> Diphosphate + FAD (R00161, EC 2.7.7.2). Catalysed by riboflavin kinase / FMN adenylyltransferase: GVT53_19075.

Reaction sequence 43 (genes listed for only part of it):
(1) Chorismate <=> Isochorismate (R01717, EC 5.4.4.2). Catalysed by isochorismate synthase: GVT53_06765.
(2) Isochorismate <=> 2-Succinyl-5-enolpyruvyl-6-hydroxy-3-cyclohexene-1-carboxylate. Isochorismate + 2-Oxoglutarate <=> 2-Succinyl-5-enolpyruvyl-6-hydroxy-3-cyclohexene-1-carboxylate + CO2 (R08165, EC 2.2.1.9). Catalysed by 2-succinyl-5-enolpyruvyl-6-hydroxy-3-cyclohexene-1-carboxylate synthase: menD (GVT53_06770).
(3) 2-Succinyl-5-enolpyruvyl-6-hydroxy-3-cyclohexene-1-carboxylate <=> (1R,6R)-6-Hydroxy-2-succinylcyclohexa-2,4-diene-1-carboxylate. Reaction R08166. No gene is listed for this step.
(4) (1R,6R)-6-Hydroxy-2-succinylcyclohexa-2,4-diene-1-carboxylate <=> 2-Succinylbenzoate. 2-Succinylbenzoate + H2O <=> (1R,6R)-6-Hydroxy-2-succinylcyclohexa-2,4-diene-1-carboxylate (R04031, EC 4.2.1.113). Catalysed by o-succinylbenzoate synthase: GVT53_06805.
(5) 2-Succinylbenzoate <=> 2-Succinylbenzoyl-CoA. ATP + 2-Succinylbenzoate + CoA <=> AMP + Diphosphate + 2-Succinylbenzoyl-CoA (R04030, EC 6.2.1.26). Catalysed by o-succinylbenzoate---CoA ligase: GVT53_06815.
(6) 2-Succinylbenzoyl-CoA <=> 1,4-Dihydroxy-2-naphthoyl-CoA. 2-Succinylbenzoyl-CoA <=> 1,4-Dihydroxy-2-naphthoyl-CoA + H2O (R07263, EC 4.1.3.36). Catalysed by naphthoate synthase: GVT53_07710.
(7) 1,4-Dihydroxy-2-naphthoyl-CoA <=> 1,4-Dihydroxy-2-naphthoate. 1,4-Dihydroxy-2-naphthoyl-CoA + H2O <=> 1,4-Dihydroxy-2-naphthoate + CoA (R07262, EC 3.1.2.28). Catalysed by 1,4-dihydroxy-2-naphthoyl-CoA hydrolase: GVT53_06760.
(8) 1,4-Dihydroxy-2-naphthoate + all-trans-Polyprenyl diphosphate <=> Demethylmenaquinol. all-trans-Polyprenyl diphosphate + 1,4-Dihydroxy-2-naphthoate <=> Demethylmenaquinol + Diphosphate + CO2 (R10757, EC 2.5.1.74). Catalysed by 1,4-dihydroxy-2-naphthoate polyprenyltransferase: menA (GVT53_06790).
(9) Demethylmenaquinol <=> Menaquinol. Demethylmenaquinol + S-Adenosyl-L-methionine <=> Menaquinol + S-Adenosyl-L-homocysteine (R09736, EC 2.1.1.163). Catalysed by demethylmenaquinone methyltransferase / 2-methoxy-6-polyprenyl-1,4-benzoquinol methylase: ubiE (GVT53_01075).

Reaction sequence 44 (genes listed for only part of it):
(1) L-Aspartate <=> 4-Phospho-L-aspartate. Reaction R00480 (GVT53_19000, thrA), as in step 1 of reaction sequence 10.
(2) 4-Phospho-L-aspartate <=> L-Aspartate 4-semialdehyde. Reaction R02291 (GVT53_16585), as in step 2 of reaction sequence 10.
(3) L-Aspartate 4-semialdehyde <=> L-Homoserine. Reaction R01773 (thrA), as in step 3 of reaction sequence 13. Alternatively: Reaction R01775 (thrA), as in step 3 of reaction sequence 13.
(4) L-Homoserine <=> O-Succinyl-L-homoserine. Reaction R01777. No gene is listed for this step.
(5) O-Succinyl-L-homoserine <=> L-Cystathionine. Reaction R03260. No gene is listed for this step.
(6) From the product of step 3: L-Homoserine <=> O-Phospho-L-homoserine. Reaction R01771 (GVT53_03610), as in step 4 of reaction sequence 13.
(7) O-Phospho-L-homoserine <=> L-Cystathionine. Reaction R13363. No gene is listed for this step.
(8) L-Cystathionine <=> L-Homocysteine. L-Cystathionine + H2O <=> L-Homocysteine + Ammonia + Pyruvate (R01286, EC 4.4.1.13). Catalysed by cysteine-S-conjugate beta-lyase: GVT53_06720.
(9) L-Homocysteine <=> L-Methionine. 5-Methyltetrahydrofolate + L-Homocysteine <=> Tetrahydrofolate + L-Methionine (R00946, EC 2.1.1.13). Catalysed by 5-methyltetrahydrofolate--homocysteine methyltransferase: GVT53_00415, metH (GVT53_00425). Alternatively: 5-Methyltetrahydropteroyltri-L-glutamate + L-Homocysteine <=> Tetrahydropteroyltri-L-glutamate + L-Methionine (R04405, EC 2.1.1.14). Catalysed by 5-methyltetrahydropteroyltriglutamate--homocysteine methyltransferase: metE (GVT53_09875).

Reaction sequence 45 (genes listed for only part of it):
(1) Malonyl-[acyl-carrier protein] <=> Malonyl-[acp] methyl ester. Reaction R09543. No gene is listed for this step.
(2) Malonyl-[acp] methyl ester <=> 3-Ketoglutaryl-[acp] methyl ester. Malonyl-[acp] methyl ester + Malonyl-[acyl-carrier protein] <=> 3-Ketoglutaryl-[acp] methyl ester + CO2 + Acyl-carrier protein (R10115, EC 2.3.1.179, 2.3.1.41). Catalysed by 3-oxoacyl-[acyl-carrier-protein] synthase I: GVT53_13925; 3-oxoacyl-[acyl-carrier-protein] synthase II: fabF.
(3) 3-Ketoglutaryl-[acp] methyl ester <=> 3-Hydroxyglutaryl-[acp] methyl ester. 3-Ketoglutaryl-[acp] methyl ester + NADPH + H+ <=> 3-Hydroxyglutaryl-[acp] methyl ester + NADP+ (R10116, EC 1.1.1.100). Catalysed by 3-oxoacyl-[acyl-carrier protein] reductase: GVT53_02230, GVT53_02240, GVT53_04555, GVT53_06650, fabG, GVT53_13700, GVT53_18475.
(4) 3-Hydroxyglutaryl-[acp] methyl ester <=> Enoylglutaryl-[acp] methyl ester. 3-Hydroxyglutaryl-[acp] methyl ester <=> Enoylglutaryl-[acp] methyl ester + H2O (R10117, EC 4.2.1.59). Catalysed by 3-hydroxyacyl-[acyl-carrier-protein] dehydratase: GVT53_13930.
(5) Enoylglutaryl-[acp] methyl ester <=> Glutaryl-[acp] methyl ester. Enoylglutaryl-[acp] methyl ester + NADPH + H+ <=> Glutaryl-[acp] methyl ester + NADP+ (R10118, EC 1.3.1.10). Catalysed by enoyl-[acyl-carrier protein] reductase I: GVT53_08720.
(6) Glutaryl-[acp] methyl ester <=> 3-Ketopimeloyl-[acp] methyl ester. Glutaryl-[acp] methyl ester + Malonyl-[acyl-carrier protein] <=> 3-Ketopimeloyl-[acp] methyl ester + CO2 + Acyl-carrier protein (R10119, EC 2.3.1.179, 2.3.1.41). Catalysed by 3-oxoacyl-[acyl-carrier-protein] synthase I: GVT53_13925; 3-oxoacyl-[acyl-carrier-protein] synthase II: fabF.
(7) 3-Ketopimeloyl-[acp] methyl ester <=> 3-Hydroxypimeloyl-[acp] methyl ester. 3-Ketopimeloyl-[acp] methyl ester + NADPH + H+ <=> 3-Hydroxypimeloyl-[acp] methyl ester + NADP+ (R10120, EC 1.1.1.100). Catalysed by 3-oxoacyl-[acyl-carrier protein] reductase: GVT53_02230, GVT53_02240, GVT53_04555, GVT53_06650, fabG, GVT53_13700, GVT53_18475.
(8) 3-Hydroxypimeloyl-[acp] methyl ester <=> Enoylpimeloyl-[acp] methyl ester. 3-Hydroxypimeloyl-[acp] methyl ester <=> Enoylpimeloyl-[acp] methyl ester + H2O (R10121, EC 4.2.1.59). Catalysed by 3-hydroxyacyl-[acyl-carrier-protein] dehydratase: GVT53_13930.
(9) Enoylpimeloyl-[acp] methyl ester <=> Pimeloyl-[acyl-carrier protein] methyl ester. Enoylpimeloyl-[acp] methyl ester + NADPH + H+ <=> Pimeloyl-[acyl-carrier protein] methyl ester + NADP+ (R10122, EC 1.3.1.10). Catalysed by enoyl-[acyl-carrier protein] reductase I: GVT53_08720.
(10) Pimeloyl-[acyl-carrier protein] methyl ester <=> Pimeloyl-[acyl-carrier protein]. Reaction R09725. No gene is listed for this step.

Reaction sequence 46:
(1) L-Glutamyl-tRNA(Glu) <=> (S)-4-Amino-5-oxopentanoate. Reaction R04109 (hemA), as in step 2 of reaction sequence 7.
(2) (S)-4-Amino-5-oxopentanoate <=> 5-Aminolevulinate. Reaction R02272 (hemL), as in step 3 of reaction sequence 7.
(3) 5-Aminolevulinate <=> Porphobilinogen. Reaction R00036 (hemB), as in step 4 of reaction sequence 7.
(4) Porphobilinogen <=> Hydroxymethylbilane. Reaction R00084 (hemC), as in step 5 of reaction sequence 7.

This pathway is Metabolic pathways - Flagellimonas oceani.
KEGG pathway mut01100
